Glycerophospholipid metabolism in Bacteroides fragilis CL03T12C07
Subsystem of 997879.7 (emmamglass/PATHGENN), a genome-scale metabolic model of Bacteroides fragilis CL03T12C07. It holds 22 reactions and 23 genes.
The model file names no subsystems; reactions are grouped by the subsystem or pathway that their identifiers have in BiGG, VMH, KEGG or MetaCyc, so a group may be only a fragment of its pathway.
The model names genes by KEGG entries, such as bgl:bglu_2g01090. These are probably homologs, not this organism's own genes.

- Phosphatidylglycerol + H2O ⇌ Glycerol-3-phosphate + H+ + 1,2-Diacyl-sn-glycerol in the cytosol. Phosphatidylglycerol cholinephosphohydrolase (EC 3.1.4.3), encoded by bgl:bglu_2g01090.
- CTP + Glycerol-3-phosphate ⇌ CDPglycerol + PPi in the cytosol. CTP:sn-glycerol-3-phosphate cytidylyltransferase (EC 2.7.7.39), encoded by ptu:PTUN_a1852.
- NAD + Glycerol-3-phosphate ⇌ NADH + H+ + Glycerone-phosphate in the cytosol. 1.1.1.8-RXN (EC 1.1.1.94), encoded by bfr:BF3811.
- DL-Glyceryl 1-phosphate + NAD ⇌ NADH + H+ + Glycerone-phosphate in the cytosol. Sn-Glycerol-1-Phosphate:Nad 2-Oxidoreductase (EC 1.1.1.261), encoded by bis:DXK01_017100.
- NADP + DL-Glyceryl 1-phosphate ⇌ NADPH + H+ + Glycerone-phosphate in the cytosol. Sn-Glycerol-1-Phosphate:Nadp 2-Oxidoreductase (EC 1.1.1.261), encoded by bis:DXK01_017100.
- NADP + Glycerol-3-phosphate ⇌ NADPH + H+ + Glycerone-phosphate in the cytosol. Glycerol-3-Phosphate Dehydrogenase (Nad(P)+)-(Nadp) (EC 1.1.1.94), encoded by bfr:BF3811.
- Glycerol-3-phosphate + CDP-diacylglycerol ⇌ Phosphatidylglycerophosphate + CMP + H+ in the cytosol. CDPdiacylglycerol:sn-glycerol-3-phosphate 3-phosphatidyltransferase (EC 2.7.8.5), encoded by ret:RHE_PB00101.
- Phosphatidylethanolamine + H2O ⇌ Phosphoethanolamine + 1,2-Diacyl-sn-glycerol + H+ in the cytosol. Phosphatidylethanolamine Ethanolaminephosphohydrolase (EC 3.1.4.3), encoded by bgl:bglu_2g01090.
- L-1-Lysophosphatidylethanolamine + H2O ⇌ Carboxylic acid + H+ + Glycerophosphoethanolamine in the cytosol. L-2-Lysophosphatidylethanolamine aldehydohydrolase (EC 3.1.1.5), encoded by dal:Dalk_2094 or aym:YM304_37040 or gai:IMCC3135_25225.
- L-2-Lysophosphatidylethanolamine + H2O ⇌ Carboxylic acid + H+ + Glycerophosphoethanolamine in the cytosol. 1-Acyl-sn-glycero-3-phosphoethanolamine aldehydohydrolase (EC 3.1.1.5), encoded by dal:Dalk_2094 or aym:YM304_37040 or gai:IMCC3135_25225.
- 2-Lysolecithin + H2O ⇌ Carboxylic acid + H+ + Glycerophosphocholine in the cytosol. 2-Lysophosphatidylcholine Acylhydrolase (EC 3.1.1.5), encoded by dal:Dalk_2094 or aym:YM304_37040 or gai:IMCC3135_25225.
- Glycerophosphocholine + H2O → Choline + H+ + Glycerol-3-phosphate in the cytosol. Sn-Glycero-3-Phosphocholine Glycerophosphohydrolase (EC 3.1.4.2, 3.1.4.46), encoded by plp:Ple7327_1998 or bfr:BF2640 or bfs:BF9343_4132 or euz:DVS28_a5011.
- H2O + Lecithin ⇌ H+ + Choline + 1,2-diacyl-sn-glycerol 3-phosphate in the cytosol. Phosphatidylcholine phosphatidohydrolase (EC 3.1.4.4), encoded by pox:MB84_26790.
- CTP + 1,2-diacyl-sn-glycerol 3-phosphate ⇌ CDP-diacylglycerol + PPi in the cytosol. CTP:phosphatidate cytidyltransferase (EC 2.7.7.41), encoded by bfr:BF3587 or bfr:BF0773.
- H2O + Phosphatidylethanolamine ⇌ H+ + Aminoethanol + 1,2-diacyl-sn-glycerol 3-phosphate in the cytosol. Phosphatidylethanolamine phosphatidohydrolase (EC 3.1.4.4), encoded by pox:MB84_26790.
- 3-Lysolecithin + H2O ⇌ H+ + Glycerophosphocholine + Fatty acid in the cytosol. 2-Acyl-sn-glycero-3-phosphocholine acylhydrolase (EC 3.1.1.5), encoded by dal:Dalk_2094 or aym:YM304_37040 or gai:IMCC3135_25225.
- Glycerophosphoethanolamine + H2O → Aminoethanol + H+ + Glycerol-3-phosphate in the cytosol. Glycerophosphodiester phosphodiesterase (Glycerophosphoethanolamine) (EC 3.1.4.2, 3.1.4.46), encoded by plp:Ple7327_1998 or bfr:BF2640 or bfs:BF9343_4132 or euz:DVS28_a5011.
- 2 Phosphatidylglycerol ⇌ Glycerol + Cardiolipin in the cytosol. cardiolipin synthase (EC 2.7.8.-), encoded by bfg:BF638R_0717 or xph:XppCFBP6546_13635 or bfs:BF9343_3429 or app:CAP2UW1_2783 or miz:BAB75_15010.
- ps_BS + H+ ⇌ CO2 + Phosphatidylethanolamine in the cytosol. Phsophatidyl-L-serine carboxy-lyase (EC 4.1.1.65), encoded by bfr:BF0711 or lbl:LBL_1850.
- S-Adenosyl-L-methionine + Phosphatidylethanolamine ⇌ Phosphatidyl-N-methylethanolamine + S-Adenosyl-homocysteine + H+ in the cytosol. S-Adenosyl-L-methionine:phosphatidylethanolamine N-methyltransferase (EC 2.1.1.17), encoded by mesp:C1M53_08575.
- Phosphatidyl-N-dimethylethanolamine + S-Adenosyl-L-methionine ⇌ Lecithin + S-Adenosyl-homocysteine + H+ in the cytosol. S-Adenosyl-L-Methionine:Phosphatidyl-N-Dimethylethanolamine N-Methyltransferase (EC 2.1.1.71), encoded by mesp:C1M53_08575.
- S-Adenosyl-L-methionine + Phosphatidyl-N-methylethanolamine ⇌ S-Adenosyl-homocysteine + H+ + Phosphatidyl-N-dimethylethanolamine in the cytosol. Phosphatidyl-N-Methylethanolamine N-Methyltransferase (EC 2.1.1.71), encoded by mesp:C1M53_08575.